Peptidoglycan biosynthesis in Arcanobacterium haemolyticum (strain ATCC 9345 / DSM 20595 / NBRC 15585 / NCTC 8452 / 11018)
Subsystem of Path2Models BMID000000141523, a genome-scale metabolic model of Arcanobacterium haemolyticum (strain ATCC 9345 / DSM 20595 / NBRC 15585 / NCTC 8452 / 11018). It holds 17 reactions and 21 genes.
The model assigns no subsystems; reactions are grouped by the KEGG pathway of their KEGG reaction, so a group may be only a fragment of its pathway. Arrows are two-way because the pipeline did not curate directions.

1. UDP-N-acetylmuramoyl-L-alanyl-D-glutamyl-meso-2,6-diaminoheptanedioate:D-alanyl-D-alanine ligase(ADP-forming) (MNXR5251_i), EC 6.3.2.10, 6.3.2.15
   H(+) + UDP-N-acetylmuramoyl-L-alanyl-D-glutamyl-6-carboxy-L-lysyl-D-alanyl-D-alanine + ADP + phosphate <-> UDP-N-acetylmuramoyl-L-alanyl-D-gamma-glutamyl-meso-2,6-diaminoheptanedioate(4-) + ATP + D-alanyl-D-alanine  (intracellular)
   Genes: Arch_0670 or MetaCyc_GI54_691_MONOMER
   KEGG R04617

2. D-alanine:D-alanine ligase (ADP-forming) (MNXR614_i), EC 6.3.2.4
   H(+) + D-alanyl-D-alanine + ADP + phosphate <-> 2 D-alanine zwitterion + ATP  (intracellular)
   Genes: Arch_1092 or MetaCyc_GI54_1131_MONOMER
   KEGG R01150

3. UDP-N-acetylmuramoyl-L-alanyl-D-glutamyl-L-lysine:alanyl-D-alanine ligase (ADP-forming) (MNXR56012_i), EC 6.3.2.10
   H(+) + ADP + UDP-N-acetyl-alpha-D-muramoyl-L-alanyl-gamma-D-glutamyl-L-lysyl-D-alanyl-D-alanine + phosphate <-> ATP + D-alanyl-D-alanine + UDP-N-acetylmuramoyl-L-alanyl-D-gamma-glutamyl-L-lysine(3-)  (intracellular)
   Genes: Arch_0670
   KEGG R04573

4. UDP-N-acetylmuramoyl-L-alanyl-D-glutamate:L-lysine gamma-ligase (ADP-forming) (MNXR55972_i), EC 6.3.2.7
   H(+) + ADP + UDP-N-acetylmuramoyl-L-alanyl-D-gamma-glutamyl-L-lysine(3-) + phosphate <-> ATP + L-lysinium(1+) + UDP-N-acetylmuramoyl-L-alanyl-D-glutamate(4-)  (intracellular)
   Genes: MetaCyc_GI54_690_MONOMER
   KEGG R02786

5. UDP-N-acetylmuramoyl-L-alanyl-D-glutamate:(L)-meso-2,6-diaminoheptanedioate gamma-ligase (ADP-forming) (MNXR5186_i), EC 6.3.2.13
   H(+) + UDP-N-acetylmuramoyl-L-alanyl-D-gamma-glutamyl-meso-2,6-diaminoheptanedioate(4-) + ADP + phosphate <-> ATP + meso-2,6-diaminopimelic acid dizwitterion + UDP-N-acetylmuramoyl-L-alanyl-D-glutamate(4-)  (intracellular)
   Genes: Arch_0669 or MetaCyc_GI54_690_MONOMER
   KEGG R02788

6. UDP-N-acetylmuramoyl-L-alanine:D-glutamate ligase(ADP-forming) (MNXR5205_i), EC 6.3.2.9
   H(+) + ADP + phosphate + UDP-N-acetylmuramoyl-L-alanyl-D-glutamate(4-) <-> UDP-N-acetylmuramoyl-L-alaninate(3-) + ATP + D-glutamate  (intracellular)
   Genes: Arch_0672 or MetaCyc_GI54_693_MONOMER
   KEGG R02783

7. UDP-N-acetylmuramate:L-alanine ligase (ADP-forming) (MNXR55986_i), EC 6.3.2.8
   H(+) + UDP-N-acetylmuramoyl-L-alaninate(3-) + ADP + phosphate <-> ATP + L-alanine zwitterion + UDP-N-acetyl-alpha-D-muramate  (intracellular)
   Genes: Arch_0675 or MetaCyc_GI54_696_MONOMER
   KEGG R03193

8. UDP-N-acetylmuramate:NADP+ oxidoreductase (MNXR56251_i), EC 1.1.1.158
   H(+) + NADH(2-) + UDP-N-acetyl-3-O-(1-carboxylatovinyl)-alpha-D-glucosamine <-> UDP-N-acetyl-alpha-D-muramate + NAD(+)  (intracellular)
   Genes: Arch_1411
   KEGG R03191

9. UDP-N-acetylmuramate:NADP+ oxidoreductase (MNXR55988_i), EC 1.1.1.158
   H(+) + UDP-N-acetyl-3-O-(1-carboxylatovinyl)-alpha-D-glucosamine + NADPH <-> NADP(+) + UDP-N-acetyl-alpha-D-muramate  (intracellular)
   Genes: Arch_1411 or MetaCyc_GI54_1455_MONOMER
   KEGG R03192

10. undecaprenyl-diphosphate phosphohydrolase (MNXR56541_i), EC 3.6.1.27
   H2O + Undecaprenyl diphosphate <-> H(+) + ditrans,octacis-undecaprenyl phosphate + phosphate  (intracellular)
   Genes: Arch_0909
   KEGG R05627

11. UDPMurAc(oyl-L-Ala-D-gamma-Glu-L-Lys-D-Ala-D-Ala):undecaprenyl-phosphate phospho-N-acetylmuramoyl-pentapeptide-transferase (MNXR59903_i), EC 2.7.8.13
   undecaprenyldiphosphonato-N-acetylmuramoyl-L-alanyl-D-gamma-glutamyl-L-lysyl-D-alanyl-D-alanine + UMP(2-) <-> UDP-N-acetyl-alpha-D-muramoyl-L-alanyl-gamma-D-glutamyl-L-lysyl-D-alanyl-D-alanine + ditrans,octacis-undecaprenyl phosphate  (intracellular)
   Genes: Arch_0671
   KEGG R05629

12. UDP-N-acetylmuramoyl-L-alanyl-gamma-D-glutamyl-meso-2,6-diaminopimeloyl-D-alanyl-D-alanine:undecaprenyl-phosphate phospho-N-acetylmuramoyl-pentapeptide-transferase (MNXR36199_i), EC 2.7.8.13
   UDP-N-acetylmuramoyl-L-alanyl-D-glutamyl-6-carboxy-L-lysyl-D-alanyl-D-alanine + ditrans,octacis-undecaprenyl phosphate <-> N-acetylmuramoyl-L-alanyl-D-glutamyl-meso-2,6-diaminopimelyl-D-alanyl-D-alanine-diphosphoundecaprenol + UMP(2-)  (intracellular)
   Genes: Arch_0671 or MetaCyc_GI54_692_MONOMER
   KEGG R05630

13. UDP-N-acetyl-D-glucosamine:undecaprenyl-diphospho-N-acetylmuramoyl-L-alanyl-gamma-D-glutamyl-meso-2,6-diaminopimeloyl-D-alanyl-D-alanine 4-beta-N-acetylglucosaminlytransferase (MNXR55985_i), EC 2.4.1.227
   H(+) + N-acetylmuramoyl-L-alanyl-D-glutamyl-meso-2,6-diaminopimelyl-D-alanyl-D-alanine-diphosphoundecaprenyl-N-acetylglucosamine + UDP <-> N-acetylmuramoyl-L-alanyl-D-glutamyl-meso-2,6-diaminopimelyl-D-alanyl-D-alanine-diphosphoundecaprenol + UDP-N-acetyl-alpha-D-glucosamine(2-)  (intracellular)
   Genes: Arch_0674 or MetaCyc_GI54_695_MONOMER
   KEGG R05032, R06174

14. Phosphoenolpyruvate:UDP-N-acetyl-D-glucosamine 1-carboxyvinyl-transferase (MNXR55980_i), EC 2.5.1.7
   UDP-N-acetyl-alpha-D-glucosamine(2-) + phosphoenolpyruvate <-> UDP-N-acetyl-3-O-(1-carboxylatovinyl)-alpha-D-glucosamine + phosphate  (intracellular)
   Genes: Arch_1094 or MetaCyc_GI54_1133_MONOMER
   KEGG R00660

15. UDP-N-acetyl-D-glucosamine:N-acetyl-alpha-D-muramyl(oyl-L-Ala-gamma-D-Glu-L-Lys-D-Ala-D-Ala)-diphosphoundecaprenol 4-beta-N-acetylglucosaminlytransferase (MNXR55984_i), EC 2.4.1.227
   H(+) + undecaprenyldiphosphonato-N-acetyl-(N-acetylglucosaminyl)muramoyl-L-alanyl-gamma-D-glutamyl-L-lysyl-D-alanyl-D-alanine + UDP <-> undecaprenyldiphosphonato-N-acetylmuramoyl-L-alanyl-D-gamma-glutamyl-L-lysyl-D-alanyl-D-alanine + UDP-N-acetyl-alpha-D-glucosamine(2-)  (intracellular)
   Genes: Arch_0674 or MetaCyc_GI54_695_MONOMER
   KEGG R05662, R06173

16. ATP:undecaprenol phosphotransferase (MNXR33795_i), EC 2.7.1.66
   H(+) + ADP + ditrans,octacis-undecaprenyl phosphate <-> ATP + di-trans,poly-cis-undecaprenol  (intracellular)
   Genes: MetaCyc_GI54_942_MONOMER
   KEGG R05626

17. [poly-N-acetyl-D-glucosaminyl-(1->4)-(N-acetyl-D-muramoylpentapeptide)]-diphosphoundecaprenol:[N-acetyl-D-glucosaminyl-(1->4)-N-acetyl-D-muramoylpentapeptide]-diphosphoundecaprenol polysaccharidetransferase (MNXR59664_i), EC 2.4.1.129
   [GlcNAc-(1->4)-Mur2Ac(oyl-L-Ala-g-D-Glu-A2pm-D-Ala-D-Ala)]n-diphosphoundecaprenol + Undecaprenyl diphosphate <-> [GlcNAc-(1->4)-Mur2Ac(oyl-L-Ala-g-D-Glu-A2pm-D-Ala-D-Ala)]n-diphosphoundecaprenol + N-acetylmuramoyl-L-alanyl-D-glutamyl-meso-2,6-diaminopimelyl-D-alanyl-D-alanine-diphosphoundecaprenyl-N-acetylglucosamine  (intracellular)
   Genes: Arch_0103
   KEGG R04519, R06177

Genes: Arch_0670, MetaCyc_GI54_691_MONOMER, Arch_0669, MetaCyc_GI54_690_MONOMER, Arch_0675, MetaCyc_GI54_696_MONOMER, Arch_0672, MetaCyc_GI54_693_MONOMER, Arch_1092, MetaCyc_GI54_1131_MONOMER, Arch_1094, MetaCyc_GI54_1133_MONOMER, Arch_1411, MetaCyc_GI54_1455_MONOMER, Arch_0909, Arch_0674, MetaCyc_GI54_695_MONOMER, Arch_0671, MetaCyc_GI54_692_MONOMER, Arch_0103, MetaCyc_GI54_942_MONOMER